ecModel_batch (SysBioChalmers/EnzymeConstrained_humanModels): Estrogen metabolism (part 1 of 3)
Organism: Homo sapiens
665 reactions and 25 genes.

- 2 H+ + O2 + testosterone -> pmet_HMR_2029 in the cytosol. (arm), encoded by CYP2D6 or CYP1A1 or CYP4F11 or CYP3A7-CYP3A51P.
- 2.2694e-06 prot_P10635 [extracellular] + pmet_HMR_2029 [cytosol] -> 19-hydroxytestosterone [cytosol] + H2O [cytosol]. (No1), encoded by CYP2D6.
- 19-hydroxytestosterone + 2 H+ + O2 -> pmet_HMR_2030 in the cytosol. (arm), encoded by CYP2D6 or CYP1A1 or CYP4F11 or CYP3A7-CYP3A51P.
- 2.2694e-06 prot_P10635 [extracellular] + pmet_HMR_2030 [cytosol] -> 19-oxo-testosterone [cytosol] + 2 H2O [cytosol]. (No1), encoded by CYP2D6.
- 19-oxo-testosterone + 2 H+ + O2 -> pmet_HMR_2031 in the cytosol. (arm), encoded by CYP2D6 or CYP1A1 or CYP4F11 or CYP3A7-CYP3A51P.
- 2.2694e-06 prot_P10635 [extracellular] + pmet_HMR_2031 [cytosol] -> estradiol-17beta [cytosol] + formate [cytosol] + H2O [cytosol]. (No1), encoded by CYP2D6.
- estradiol-17beta + H+ + NADPH + O2 -> pmet_HMR_2042 in the cytosol. (arm), encoded by CYP2D6 or CYP1A1 or CYP4F11.
- 2.1786e-05 prot_P10635 [extracellular] + pmet_HMR_2042 [cytosol] -> 2-hydroxyestradiol-17beta [cytosol] + H2O [cytosol] + NADP+ [cytosol]. (No1), encoded by CYP2D6.
- 2-hydroxyestradiol-17beta + SAM -> pmet_HMR_2045 in the cytosol. (arm), encoded by COMT or LRRC51 or TOMT.
- 0.00028058 prot_P21964 [extracellular] + pmet_HMR_2045 [cytosol] -> 2-methoxyestradiol-17beta [cytosol] + H+ [cytosol] + SAH [cytosol]. (No1), encoded by COMT.
- 2-methoxyestradiol-17beta + H+ + SAH -> pmet_HMR_2045_REV in the cytosol. (reversible) (arm), encoded by COMT or LRRC51 or TOMT.
- 0.00028058 prot_P21964 [extracellular] + pmet_HMR_2045_REV [cytosol] -> 2-hydroxyestradiol-17beta [cytosol] + SAM [cytosol]. (reversible) (No1), encoded by COMT.
- 2-hydroxyestradiol-17beta + SAM -> pmet_HMR_2044_REV in the cytosol. (reversible) (arm), encoded by COMT or LRRC51 or TOMT.
- 0.00028058 prot_P21964 [extracellular] + pmet_HMR_2044_REV [cytosol] -> 2-hydroxy-3-methoxy-17beta-estradiol [cytosol] + H+ [cytosol] + SAH [cytosol]. (reversible) (No1), encoded by COMT.
- 2-hydroxy-3-methoxy-17beta-estradiol + H+ + SAH -> pmet_HMR_2044 in the cytosol. (arm), encoded by COMT or LRRC51 or TOMT.
- 0.00028058 prot_P21964 [extracellular] + pmet_HMR_2044 [cytosol] -> 2-hydroxyestradiol-17beta [cytosol] + SAM [cytosol]. (No1), encoded by COMT.
- 2-hydroxyestradiol-17beta + H2O2 -> pmet_HMR_2099_REV in the cytosol. (reversible) (arm), encoded by TPO or PRDX6.
- 8.0283e-06 prot_P07202 [extracellular] + pmet_HMR_2099_REV [cytosol] -> 17beta-estradiol-2,3-semiquinone [cytosol] + 2 H+ [cytosol] + H2O [cytosol]. (reversible) (No1), encoded by TPO.
- 17beta-estradiol-2,3-semiquinone + 2 H+ + H2O -> pmet_HMR_2099 in the cytosol. (arm), encoded by TPO or PRDX6.
- 8.0283e-06 prot_P07202 [extracellular] + pmet_HMR_2099 [cytosol] -> 2-hydroxyestradiol-17beta [cytosol] + H2O2 [cytosol]. (No1), encoded by TPO.
- 1.3275e-08 prot_P30041 [extracellular] + pmet_HMR_2099 [cytosol] -> 2-hydroxyestradiol-17beta [cytosol] + H2O2 [cytosol]. (No2), encoded by PRDX6.
- 2.9026e-07 prot_P30041 [extracellular] + pmet_HMR_2099_REV [cytosol] -> 17beta-estradiol-2,3-semiquinone [cytosol] + 2 H+ [cytosol] + H2O [cytosol]. (reversible) (No2), encoded by PRDX6.
- 0.00028058 prot_Q8WZ04 [extracellular] + pmet_HMR_2044 [cytosol] -> 2-hydroxyestradiol-17beta [cytosol] + SAM [cytosol]. (No2), encoded by LRRC51.
- 0.00028058 prot_Q8WZ04 [extracellular] + pmet_HMR_2044_REV [cytosol] -> 2-hydroxy-3-methoxy-17beta-estradiol [cytosol] + H+ [cytosol] + SAH [cytosol]. (reversible) (No2), encoded by LRRC51.
- 0.00028058 prot_Q8WZ04 [extracellular] + pmet_HMR_2045_REV [cytosol] -> 2-hydroxyestradiol-17beta [cytosol] + SAM [cytosol]. (reversible) (No2), encoded by LRRC51.
- 0.00028058 prot_Q8WZ04 [extracellular] + pmet_HMR_2045 [cytosol] -> 2-methoxyestradiol-17beta [cytosol] + H+ [cytosol] + SAH [cytosol]. (No2), encoded by LRRC51.
- 2.1786e-05 prot_P04798 [extracellular] + pmet_HMR_2042 [cytosol] -> 2-hydroxyestradiol-17beta [cytosol] + H2O [cytosol] + NADP+ [cytosol]. (No2), encoded by CYP1A1.
- 0.0006065 prot_Q9HBI6 [extracellular] + pmet_HMR_2042 [cytosol] -> 2-hydroxyestradiol-17beta [cytosol] + H2O [cytosol] + NADP+ [cytosol]. (No3), encoded by CYP4F11.
- 2.2694e-06 prot_P04798 [extracellular] + pmet_HMR_2031 [cytosol] -> estradiol-17beta [cytosol] + formate [cytosol] + H2O [cytosol]. (No2), encoded by CYP1A1.
- 0.0006065 prot_Q9HBI6 [extracellular] + pmet_HMR_2031 [cytosol] -> estradiol-17beta [cytosol] + formate [cytosol] + H2O [cytosol]. (No3), encoded by CYP4F11.
- 2.2694e-06 prot_P04798 [extracellular] + pmet_HMR_2030 [cytosol] -> 19-oxo-testosterone [cytosol] + 2 H2O [cytosol]. (No2), encoded by CYP1A1.
- 0.0006065 prot_Q9HBI6 [extracellular] + pmet_HMR_2030 [cytosol] -> 19-oxo-testosterone [cytosol] + 2 H2O [cytosol]. (No3), encoded by CYP4F11.
- 2.2694e-06 prot_P04798 [extracellular] + pmet_HMR_2029 [cytosol] -> 19-hydroxytestosterone [cytosol] + H2O [cytosol]. (No2), encoded by CYP1A1.
- 0.0006065 prot_Q9HBI6 [extracellular] + pmet_HMR_2029 [cytosol] -> 19-hydroxytestosterone [cytosol] + H2O [cytosol]. (No3), encoded by CYP4F11.
- 4-androstene-3,17-dione + 2 H+ + O2 -> pmet_HMR_2032 in the cytosol. (arm), encoded by CYP2D6 or CYP1A1 or CYP4F11 or CYP3A7-CYP3A51P.
- 2.2694e-06 prot_P10635 [extracellular] + pmet_HMR_2032 [cytosol] -> 19-hydroxyandrostenedione [cytosol] + H2O [cytosol]. (No1), encoded by CYP2D6.
- 19-hydroxyandrostenedione + 2 H+ + O2 -> pmet_HMR_2033 in the cytosol. (arm), encoded by CYP2D6 or CYP1A1 or CYP4F11 or CYP3A7-CYP3A51P.
- 2.2694e-06 prot_P10635 [extracellular] + pmet_HMR_2033 [cytosol] -> 19-oxoandrostenedione [cytosol] + 2 H2O [cytosol]. (No1), encoded by CYP2D6.
- 19-oxoandrostenedione + 2 H+ + O2 -> pmet_HMR_2034 in the cytosol. (arm), encoded by CYP2D6 or CYP1A1 or CYP4F11 or CYP3A7-CYP3A51P.
- 2.2694e-06 prot_P10635 [extracellular] + pmet_HMR_2034 [cytosol] -> estrone [cytosol] + formate [cytosol] + H2O [cytosol]. (No1), encoded by CYP2D6.
- estrone + H+ + NADPH -> pmet_HMR_2036 in the cytosol. (arm), encoded by HSD17B6 or HSD17B7 or HSD17B12 or HSD17B11 or HSD17B8.
- 4.7893e-05 prot_O14756 [extracellular] + pmet_HMR_2036 [cytosol] -> estradiol-17beta [cytosol] + NADP+ [cytosol]. (No1), encoded by HSD17B6.
- 4.7893e-05 prot_P56937 [extracellular] + pmet_HMR_2036 [cytosol] -> estradiol-17beta [cytosol] + NADP+ [cytosol]. (No2), encoded by HSD17B7.
- 1.5518e-06 prot_Q53GQ0 [extracellular] + pmet_HMR_2036 [cytosol] -> estradiol-17beta [cytosol] + NADP+ [cytosol]. (No3), encoded by HSD17B12.
- 4.7893e-05 prot_Q8NBQ5 [extracellular] + pmet_HMR_2036 [cytosol] -> estradiol-17beta [cytosol] + NADP+ [cytosol]. (No4), encoded by HSD17B11.
- 1.5518e-06 prot_Q92506 [extracellular] + pmet_HMR_2036 [cytosol] -> estradiol-17beta [cytosol] + NADP+ [cytosol]. (No5), encoded by HSD17B8.
- estrone + H+ + NADPH + O2 -> pmet_HMR_2053 in the cytosol. (arm), encoded by CYP2D6 or CYP1A1 or CYP4F11.
- 2.1786e-05 prot_P10635 [extracellular] + pmet_HMR_2053 [cytosol] -> 16alpha-hydroxyestrone [cytosol] + H2O [cytosol] + NADP+ [cytosol]. (No1), encoded by CYP2D6.
- 2.1786e-05 prot_P04798 [extracellular] + pmet_HMR_2053 [cytosol] -> 16alpha-hydroxyestrone [cytosol] + H2O [cytosol] + NADP+ [cytosol]. (No2), encoded by CYP1A1.
- 0.0006065 prot_Q9HBI6 [extracellular] + pmet_HMR_2053 [cytosol] -> 16alpha-hydroxyestrone [cytosol] + H2O [cytosol] + NADP+ [cytosol]. (No3), encoded by CYP4F11.
- 2.2694e-06 prot_P04798 [extracellular] + pmet_HMR_2034 [cytosol] -> estrone [cytosol] + formate [cytosol] + H2O [cytosol]. (No2), encoded by CYP1A1.
- 0.0006065 prot_Q9HBI6 [extracellular] + pmet_HMR_2034 [cytosol] -> estrone [cytosol] + formate [cytosol] + H2O [cytosol]. (No3), encoded by CYP4F11.
- 2.2694e-06 prot_P04798 [extracellular] + pmet_HMR_2033 [cytosol] -> 19-oxoandrostenedione [cytosol] + 2 H2O [cytosol]. (No2), encoded by CYP1A1.
- 0.0006065 prot_Q9HBI6 [extracellular] + pmet_HMR_2033 [cytosol] -> 19-oxoandrostenedione [cytosol] + 2 H2O [cytosol]. (No3), encoded by CYP4F11.
- 2.2694e-06 prot_P04798 [extracellular] + pmet_HMR_2032 [cytosol] -> 19-hydroxyandrostenedione [cytosol] + H2O [cytosol]. (No2), encoded by CYP1A1.
- 0.0006065 prot_Q9HBI6 [extracellular] + pmet_HMR_2032 [cytosol] -> 19-hydroxyandrostenedione [cytosol] + H2O [cytosol]. (No3), encoded by CYP4F11.
- estrone 3-sulfate [cytosol] + H2O [cytosol] + 4.2867e-05 prot_P08842 [extracellular] -> estrone [cytosol] + H+ [cytosol] + sulfate [cytosol]. (No1), encoded by STS.
- estradiol-17beta + H+ + NADPH + O2 -> pmet_HMR_2043 in the endoplasmic reticulum. (arm), encoded by CYP2D6 or CYP1A1 or CYP4F11.
- 2.1786e-05 prot_P10635 [extracellular] + pmet_HMR_2043 [endoplasmic reticulum] -> 2-hydroxyestradiol-17beta [endoplasmic reticulum] + H2O [endoplasmic reticulum] + NADP+ [endoplasmic reticulum]. (No1), encoded by CYP2D6.
- 2.1786e-05 prot_P04798 [extracellular] + pmet_HMR_2043 [endoplasmic reticulum] -> 2-hydroxyestradiol-17beta [endoplasmic reticulum] + H2O [endoplasmic reticulum] + NADP+ [endoplasmic reticulum]. (No2), encoded by CYP1A1.
- 0.0006065 prot_Q9HBI6 [extracellular] + pmet_HMR_2043 [endoplasmic reticulum] -> 2-hydroxyestradiol-17beta [endoplasmic reticulum] + H2O [endoplasmic reticulum] + NADP+ [endoplasmic reticulum]. (No3), encoded by CYP4F11.
- estrone + H+ + NADPH + O2 -> pmet_HMR_2054 in the endoplasmic reticulum. (arm), encoded by CYP2D6 or CYP1A1 or CYP4F11.
- 2.1786e-05 prot_P10635 [extracellular] + pmet_HMR_2054 [endoplasmic reticulum] -> 16alpha-hydroxyestrone [endoplasmic reticulum] + H2O [endoplasmic reticulum] + NADP+ [endoplasmic reticulum]. (No1), encoded by CYP2D6.
- 2.1786e-05 prot_P04798 [extracellular] + pmet_HMR_2054 [endoplasmic reticulum] -> 16alpha-hydroxyestrone [endoplasmic reticulum] + H2O [endoplasmic reticulum] + NADP+ [endoplasmic reticulum]. (No2), encoded by CYP1A1.
- 0.0006065 prot_Q9HBI6 [extracellular] + pmet_HMR_2054 [endoplasmic reticulum] -> 16alpha-hydroxyestrone [endoplasmic reticulum] + H2O [endoplasmic reticulum] + NADP+ [endoplasmic reticulum]. (No3), encoded by CYP4F11.
- 4-hydroxy-17beta-estradiol + SAM -> pmet_HMR_2048 in the cytosol. (arm), encoded by COMT or LRRC51 or TOMT.
- 0.00028058 prot_P21964 [extracellular] + pmet_HMR_2048 [cytosol] -> 4-methoxy-17beta-estradiol [cytosol] + H+ [cytosol] + SAH [cytosol]. (No1), encoded by COMT.
- 4-methoxy-17beta-estradiol + H+ + SAH -> pmet_HMR_2048_REV in the cytosol. (reversible) (arm), encoded by COMT or LRRC51 or TOMT.
- 0.00028058 prot_P21964 [extracellular] + pmet_HMR_2048_REV [cytosol] -> 4-hydroxy-17beta-estradiol [cytosol] + SAM [cytosol]. (reversible) (No1), encoded by COMT.
- 4-hydroxy-17beta-estradiol + H2O2 -> pmet_HMR_2088_REV in the cytosol. (reversible) (arm), encoded by TPO or PRDX6.
- 8.0283e-06 prot_P07202 [extracellular] + pmet_HMR_2088_REV [cytosol] -> 17beta-estradiol-3,4-semiquinone [cytosol] + 2 H2O [cytosol]. (reversible) (No1), encoded by TPO.
- 17beta-estradiol-3,4-semiquinone + 2 H2O -> pmet_HMR_2088 in the cytosol. (arm), encoded by TPO or PRDX6.
- 8.0283e-06 prot_P07202 [extracellular] + pmet_HMR_2088 [cytosol] -> 4-hydroxy-17beta-estradiol [cytosol] + H2O2 [cytosol]. (No1), encoded by TPO.
- 1.3275e-08 prot_P30041 [extracellular] + pmet_HMR_2088 [cytosol] -> 4-hydroxy-17beta-estradiol [cytosol] + H2O2 [cytosol]. (No2), encoded by PRDX6.
- 2.9026e-07 prot_P30041 [extracellular] + pmet_HMR_2088_REV [cytosol] -> 17beta-estradiol-3,4-semiquinone [cytosol] + 2 H2O [cytosol]. (reversible) (No2), encoded by PRDX6.
- 0.00028058 prot_Q8WZ04 [extracellular] + pmet_HMR_2048_REV [cytosol] -> 4-hydroxy-17beta-estradiol [cytosol] + SAM [cytosol]. (reversible) (No2), encoded by LRRC51.
- 0.00028058 prot_Q8WZ04 [extracellular] + pmet_HMR_2048 [cytosol] -> 4-methoxy-17beta-estradiol [cytosol] + H+ [cytosol] + SAH [cytosol]. (No2), encoded by LRRC51.
- 4-hydroxyestrone + SAM -> pmet_HMR_2052 in the cytosol. (arm), encoded by COMT or LRRC51 or TOMT.
- 0.00028058 prot_P21964 [extracellular] + pmet_HMR_2052 [cytosol] -> 4-methoxyestrone [cytosol] + H+ [cytosol] + SAH [cytosol]. (No1), encoded by COMT.
- 4-methoxyestrone + H+ + SAH -> pmet_HMR_2052_REV in the cytosol. (reversible) (arm), encoded by COMT or LRRC51 or TOMT.
- 0.00028058 prot_P21964 [extracellular] + pmet_HMR_2052_REV [cytosol] -> 4-hydroxyestrone [cytosol] + SAM [cytosol]. (reversible) (No1), encoded by COMT.
- 4-hydroxyestrone + H2O2 -> pmet_HMR_2076 in the cytosol. (arm), encoded by TPO or PRDX6.
- 8.0283e-06 prot_P07202 [extracellular] + pmet_HMR_2076 [cytosol] -> estrone-3,4-semiquinone [cytosol] + 2 H+ [cytosol] + H2O [cytosol]. (No1), encoded by TPO.
- estrone-3,4-semiquinone + 2 H+ + H2O -> pmet_HMR_2076_REV in the cytosol. (reversible) (arm), encoded by TPO or PRDX6.
- 8.0283e-06 prot_P07202 [extracellular] + pmet_HMR_2076_REV [cytosol] -> 4-hydroxyestrone [cytosol] + H2O2 [cytosol]. (reversible) (No1), encoded by TPO.
- 1.3275e-08 prot_P30041 [extracellular] + pmet_HMR_2076_REV [cytosol] -> 4-hydroxyestrone [cytosol] + H2O2 [cytosol]. (reversible) (No2), encoded by PRDX6.
- 2.9026e-07 prot_P30041 [extracellular] + pmet_HMR_2076 [cytosol] -> estrone-3,4-semiquinone [cytosol] + 2 H+ [cytosol] + H2O [cytosol]. (No2), encoded by PRDX6.
- 0.00028058 prot_Q8WZ04 [extracellular] + pmet_HMR_2052_REV [cytosol] -> 4-hydroxyestrone [cytosol] + SAM [cytosol]. (reversible) (No2), encoded by LRRC51.
- 0.00028058 prot_Q8WZ04 [extracellular] + pmet_HMR_2052 [cytosol] -> 4-methoxyestrone [cytosol] + H+ [cytosol] + SAH [cytosol]. (No2), encoded by LRRC51.
- 2-hydroxyestrone + SAM -> pmet_HMR_2058 in the cytosol. (arm), encoded by COMT or LRRC51 or TOMT.
- 0.00028058 prot_P21964 [extracellular] + pmet_HMR_2058 [cytosol] -> 2-methoxyestrone [cytosol] + H+ [cytosol] + SAH [cytosol]. (No1), encoded by COMT.
- 2-methoxyestrone + H+ + SAH -> pmet_HMR_2058_REV in the cytosol. (reversible) (arm), encoded by COMT or LRRC51 or TOMT.
- 0.00028058 prot_P21964 [extracellular] + pmet_HMR_2058_REV [cytosol] -> 2-hydroxyestrone [cytosol] + SAM [cytosol]. (reversible) (No1), encoded by COMT.
- 2-hydroxyestrone + H2O2 -> pmet_HMR_2061 in the cytosol. (arm), encoded by TPO or PRDX6.
- 8.0283e-06 prot_P07202 [extracellular] + pmet_HMR_2061 [cytosol] -> estrone-2,3-semiquinone [cytosol] + 2 H+ [cytosol] + H2O [cytosol]. (No1), encoded by TPO.
- estrone-2,3-semiquinone + 2 H+ + H2O -> pmet_HMR_2061_REV in the cytosol. (reversible) (arm), encoded by TPO or PRDX6.
- 8.0283e-06 prot_P07202 [extracellular] + pmet_HMR_2061_REV [cytosol] -> 2-hydroxyestrone [cytosol] + H2O2 [cytosol]. (reversible) (No1), encoded by TPO.
- 2-hydroxyestrone + SAM -> pmet_HMR_2060_REV in the cytosol. (reversible) (arm), encoded by COMT or LRRC51 or TOMT.
- 0.00028058 prot_P21964 [extracellular] + pmet_HMR_2060_REV [cytosol] -> 2-hydroxy-3-methoxyestrone [cytosol] + H+ [cytosol] + SAH [cytosol]. (reversible) (No1), encoded by COMT.
- 2-hydroxy-3-methoxyestrone + H+ + SAH -> pmet_HMR_2060 in the cytosol. (arm), encoded by COMT or LRRC51 or TOMT.
- 0.00028058 prot_P21964 [extracellular] + pmet_HMR_2060 [cytosol] -> 2-hydroxyestrone [cytosol] + SAM [cytosol]. (No1), encoded by COMT.
- 0.00028058 prot_Q8WZ04 [extracellular] + pmet_HMR_2060 [cytosol] -> 2-hydroxyestrone [cytosol] + SAM [cytosol]. (No2), encoded by LRRC51.
- 0.00028058 prot_Q8WZ04 [extracellular] + pmet_HMR_2060_REV [cytosol] -> 2-hydroxy-3-methoxyestrone [cytosol] + H+ [cytosol] + SAH [cytosol]. (reversible) (No2), encoded by LRRC51.
- 1.3275e-08 prot_P30041 [extracellular] + pmet_HMR_2061_REV [cytosol] -> 2-hydroxyestrone [cytosol] + H2O2 [cytosol]. (reversible) (No2), encoded by PRDX6.
- 2.9026e-07 prot_P30041 [extracellular] + pmet_HMR_2061 [cytosol] -> estrone-2,3-semiquinone [cytosol] + 2 H+ [cytosol] + H2O [cytosol]. (No2), encoded by PRDX6.
- 0.00028058 prot_Q8WZ04 [extracellular] + pmet_HMR_2058_REV [cytosol] -> 2-hydroxyestrone [cytosol] + SAM [cytosol]. (reversible) (No2), encoded by LRRC51.
- 0.00028058 prot_Q8WZ04 [extracellular] + pmet_HMR_2058 [cytosol] -> 2-methoxyestrone [cytosol] + H+ [cytosol] + SAH [cytosol]. (No2), encoded by LRRC51.
- 2-hydroxyestrone + SAM -> pmet_HMR_2059 in the endoplasmic reticulum. (arm), encoded by COMT or LRRC51 or TOMT.
- 0.00028058 prot_P21964 [extracellular] + pmet_HMR_2059 [endoplasmic reticulum] -> 2-methoxyestrone [endoplasmic reticulum] + H+ [endoplasmic reticulum] + SAH [endoplasmic reticulum]. (No1), encoded by COMT.
- 2-methoxyestrone + H+ + SAH -> pmet_HMR_2059_REV in the endoplasmic reticulum. (reversible) (arm), encoded by COMT or LRRC51 or TOMT.
- 0.00028058 prot_P21964 [extracellular] + pmet_HMR_2059_REV [endoplasmic reticulum] -> 2-hydroxyestrone [endoplasmic reticulum] + SAM [endoplasmic reticulum]. (reversible) (No1), encoded by COMT.
- 2-hydroxyestrone + H2O2 -> pmet_HMR_2063 in the endoplasmic reticulum. (arm), encoded by TPO or PRDX6.
- 8.0283e-06 prot_P07202 [extracellular] + pmet_HMR_2063 [endoplasmic reticulum] -> estrone-2,3-semiquinone [endoplasmic reticulum] + 2 H+ [endoplasmic reticulum] + H2O [endoplasmic reticulum]. (No1), encoded by TPO.
- estrone-2,3-semiquinone + 2 H+ + H2O -> pmet_HMR_2063_REV in the endoplasmic reticulum. (reversible) (arm), encoded by TPO or PRDX6.
- 8.0283e-06 prot_P07202 [extracellular] + pmet_HMR_2063_REV [endoplasmic reticulum] -> 2-hydroxyestrone [endoplasmic reticulum] + H2O2 [endoplasmic reticulum]. (reversible) (No1), encoded by TPO.
- 1.3275e-08 prot_P30041 [extracellular] + pmet_HMR_2063_REV [endoplasmic reticulum] -> 2-hydroxyestrone [endoplasmic reticulum] + H2O2 [endoplasmic reticulum]. (reversible) (No2), encoded by PRDX6.
- 2.9026e-07 prot_P30041 [extracellular] + pmet_HMR_2063 [endoplasmic reticulum] -> estrone-2,3-semiquinone [endoplasmic reticulum] + 2 H+ [endoplasmic reticulum] + H2O [endoplasmic reticulum]. (No2), encoded by PRDX6.
- 0.00028058 prot_Q8WZ04 [extracellular] + pmet_HMR_2059_REV [endoplasmic reticulum] -> 2-hydroxyestrone [endoplasmic reticulum] + SAM [endoplasmic reticulum]. (reversible) (No2), encoded by LRRC51.
- 0.00028058 prot_Q8WZ04 [extracellular] + pmet_HMR_2059 [endoplasmic reticulum] -> 2-methoxyestrone [endoplasmic reticulum] + H+ [endoplasmic reticulum] + SAH [endoplasmic reticulum]. (No2), encoded by LRRC51.
- 2-hydroxyestrone-1-S-glutathione -> pmet_HMR_2068 in the cytosol. (arm), encoded by MGST1 or GSTP1 or MGST2 or GSTZ1 or GSTM1 or MGST3 or GSTO1 or GSTM4 or GSTA4 or GSTK1.
- 2.8935e-08 prot_P10620 [extracellular] + pmet_HMR_2068 [cytosol] -> estrone-2,3-quinone [cytosol] + GSH [cytosol]. (No1), encoded by MGST1.
- estrone-2,3-quinone + GSH -> pmet_HMR_2068_REV in the cytosol. (reversible) (arm), encoded by MGST1 or GSTP1 or MGST2 or GSTZ1 or GSTM1 or MGST3 or GSTO1 or GSTM4 or GSTA4 or GSTK1.
- 2.0276e-07 prot_P10620 [extracellular] + pmet_HMR_2068_REV [cytosol] -> 2-hydroxyestrone-1-S-glutathione [cytosol]. (reversible) (No1), encoded by MGST1.
- 2.0276e-07 prot_P09211 [extracellular] + pmet_HMR_2068_REV [cytosol] -> 2-hydroxyestrone-1-S-glutathione [cytosol]. (reversible) (No2), encoded by GSTP1.
- 2.0276e-07 prot_Q99735 [extracellular] + pmet_HMR_2068_REV [cytosol] -> 2-hydroxyestrone-1-S-glutathione [cytosol]. (reversible) (No3), encoded by MGST2.
- 2.0276e-07 prot_O43708 [extracellular] + pmet_HMR_2068_REV [cytosol] -> 2-hydroxyestrone-1-S-glutathione [cytosol]. (reversible) (No4), encoded by GSTZ1.
- 2.0276e-07 prot_P09488 [extracellular] + pmet_HMR_2068_REV [cytosol] -> 2-hydroxyestrone-1-S-glutathione [cytosol]. (reversible) (No5), encoded by GSTM1.
- 2.0276e-07 prot_O14880 [extracellular] + pmet_HMR_2068_REV [cytosol] -> 2-hydroxyestrone-1-S-glutathione [cytosol]. (reversible) (No6), encoded by MGST3.
- 2.0276e-07 prot_P78417 [extracellular] + pmet_HMR_2068_REV [cytosol] -> 2-hydroxyestrone-1-S-glutathione [cytosol]. (reversible) (No7), encoded by GSTO1.
- 2.0276e-07 prot_Q03013 [extracellular] + pmet_HMR_2068_REV [cytosol] -> 2-hydroxyestrone-1-S-glutathione [cytosol]. (reversible) (No8), encoded by GSTM4.
- 2.0276e-07 prot_O15217 [extracellular] + pmet_HMR_2068_REV [cytosol] -> 2-hydroxyestrone-1-S-glutathione [cytosol]. (reversible) (No9), encoded by GSTA4.
- 2.0276e-07 prot_Q9Y2Q3 [extracellular] + pmet_HMR_2068_REV [cytosol] -> 2-hydroxyestrone-1-S-glutathione [cytosol]. (reversible) (No10), encoded by GSTK1.
- estrone-2,3-quinone + GSH -> pmet_HMR_2072_REV in the cytosol. (reversible) (arm), encoded by MGST1 or GSTP1 or MGST2 or GSTZ1 or GSTM1 or MGST3 or GSTO1 or GSTM4 or GSTA4 or GSTK1.
- 2.0276e-07 prot_P10620 [extracellular] + pmet_HMR_2072_REV [cytosol] -> 2-hydroxyestrone-4-S-glutathione [cytosol]. (reversible) (No1), encoded by MGST1.
- 2-hydroxyestrone-4-S-glutathione -> pmet_HMR_2072 in the cytosol. (arm), encoded by MGST1 or GSTP1 or MGST2 or GSTZ1 or GSTM1 or MGST3 or GSTO1 or GSTM4 or GSTA4 or GSTK1.
- 2.8935e-08 prot_P10620 [extracellular] + pmet_HMR_2072 [cytosol] -> estrone-2,3-quinone [cytosol] + GSH [cytosol]. (No1), encoded by MGST1.
- 17beta-estradiol-3,4-quinone + GSH -> pmet_HMR_2095 in the cytosol. (arm), encoded by MGST1 or GSTP1 or MGST2 or GSTZ1 or GSTM1 or MGST3 or GSTO1 or GSTM4 or GSTA4 or GSTK1.
- 2.0276e-07 prot_P10620 [extracellular] + pmet_HMR_2095 [cytosol] -> 4-hydroxy-17beta-estradiol-2-S-glutathione [cytosol]. (No1), encoded by MGST1.
- 4-hydroxy-17beta-estradiol-2-S-glutathione -> pmet_HMR_2095_REV in the cytosol. (reversible) (arm), encoded by MGST1 or GSTP1 or MGST2 or GSTZ1 or GSTM1 or MGST3 or GSTO1 or GSTM4 or GSTA4 or GSTK1.
- 2.8935e-08 prot_P10620 [extracellular] + pmet_HMR_2095_REV [cytosol] -> 17beta-estradiol-3,4-quinone [cytosol] + GSH [cytosol]. (reversible) (No1), encoded by MGST1.
- 17beta-estradiol-2,3-quinone + GSH -> pmet_HMR_2106 in the cytosol. (arm), encoded by MGST1 or GSTP1 or MGST2 or GSTZ1 or GSTM1 or MGST3 or GSTO1 or GSTM4 or GSTA4 or GSTK1.
- 2.0276e-07 prot_P10620 [extracellular] + pmet_HMR_2106 [cytosol] -> 2-hydroxy-17beta-estradiol-4-S-glutathione [cytosol]. (No1), encoded by MGST1.
- 2-hydroxy-17beta-estradiol-4-S-glutathione -> pmet_HMR_2106_REV in the cytosol. (reversible) (arm), encoded by MGST1 or GSTP1 or MGST2 or GSTZ1 or GSTM1 or MGST3 or GSTO1 or GSTM4 or GSTA4 or GSTK1.
- 2.8935e-08 prot_P10620 [extracellular] + pmet_HMR_2106_REV [cytosol] -> 17beta-estradiol-2,3-quinone [cytosol] + GSH [cytosol]. (reversible) (No1), encoded by MGST1.
- 17beta-estradiol-2,3-quinone + GSH -> pmet_HMR_2110 in the cytosol. (arm), encoded by MGST1 or GSTP1 or MGST2 or GSTZ1 or GSTM1 or MGST3 or GSTO1 or GSTM4 or GSTA4 or GSTK1.
- 2.0276e-07 prot_P10620 [extracellular] + pmet_HMR_2110 [cytosol] -> 2-hydroxy-17beta-estradiol-1-S-glutathione [cytosol]. (No1), encoded by MGST1.
- 2-hydroxy-17beta-estradiol-1-S-glutathione -> pmet_HMR_2110_REV in the cytosol. (reversible) (arm), encoded by MGST1 or GSTP1 or MGST2 or GSTZ1 or GSTM1 or MGST3 or GSTO1 or GSTM4 or GSTA4 or GSTK1.
- 2.8935e-08 prot_P10620 [extracellular] + pmet_HMR_2110_REV [cytosol] -> 17beta-estradiol-2,3-quinone [cytosol] + GSH [cytosol]. (reversible) (No1), encoded by MGST1.
- estrone-3,4-quinone + GSH -> pmet_HMR_2083_REV in the cytosol. (reversible) (arm), encoded by MGST1 or GSTP1 or MGST2 or GSTZ1 or GSTM1 or MGST3 or GSTO1 or GSTM4 or GSTA4 or GSTK1.
- 2.0276e-07 prot_P10620 [extracellular] + pmet_HMR_2083_REV [cytosol] -> 4-hydroxyestrone-2-S-glutathione [cytosol]. (reversible) (No1), encoded by MGST1.
- 4-hydroxyestrone-2-S-glutathione -> pmet_HMR_2083 in the cytosol. (arm), encoded by MGST1 or GSTP1 or MGST2 or GSTZ1 or GSTM1 or MGST3 or GSTO1 or GSTM4 or GSTA4 or GSTK1.
- 2.8935e-08 prot_P10620 [extracellular] + pmet_HMR_2083 [cytosol] -> estrone-3,4-quinone [cytosol] + GSH [cytosol]. (No1), encoded by MGST1.
- 2.8935e-08 prot_P09211 [extracellular] + pmet_HMR_2083 [cytosol] -> estrone-3,4-quinone [cytosol] + GSH [cytosol]. (No2), encoded by GSTP1.
- 2.8935e-08 prot_Q99735 [extracellular] + pmet_HMR_2083 [cytosol] -> estrone-3,4-quinone [cytosol] + GSH [cytosol]. (No3), encoded by MGST2.
- 2.8935e-08 prot_O43708 [extracellular] + pmet_HMR_2083 [cytosol] -> estrone-3,4-quinone [cytosol] + GSH [cytosol]. (No4), encoded by GSTZ1.
- 2.8935e-08 prot_P09488 [extracellular] + pmet_HMR_2083 [cytosol] -> estrone-3,4-quinone [cytosol] + GSH [cytosol]. (No5), encoded by GSTM1.
- 2.8935e-08 prot_O14880 [extracellular] + pmet_HMR_2083 [cytosol] -> estrone-3,4-quinone [cytosol] + GSH [cytosol]. (No6), encoded by MGST3.
- 2.8935e-08 prot_P78417 [extracellular] + pmet_HMR_2083 [cytosol] -> estrone-3,4-quinone [cytosol] + GSH [cytosol]. (No7), encoded by GSTO1.
- 2.8935e-08 prot_Q03013 [extracellular] + pmet_HMR_2083 [cytosol] -> estrone-3,4-quinone [cytosol] + GSH [cytosol]. (No8), encoded by GSTM4.
- 2.8935e-08 prot_O15217 [extracellular] + pmet_HMR_2083 [cytosol] -> estrone-3,4-quinone [cytosol] + GSH [cytosol]. (No9), encoded by GSTA4.
- 2.8935e-08 prot_Q9Y2Q3 [extracellular] + pmet_HMR_2083 [cytosol] -> estrone-3,4-quinone [cytosol] + GSH [cytosol]. (No10), encoded by GSTK1.
- 2.0276e-07 prot_P09211 [extracellular] + pmet_HMR_2083_REV [cytosol] -> 4-hydroxyestrone-2-S-glutathione [cytosol]. (reversible) (No2), encoded by GSTP1.
- 2.0276e-07 prot_Q99735 [extracellular] + pmet_HMR_2083_REV [cytosol] -> 4-hydroxyestrone-2-S-glutathione [cytosol]. (reversible) (No3), encoded by MGST2.
- 2.0276e-07 prot_O43708 [extracellular] + pmet_HMR_2083_REV [cytosol] -> 4-hydroxyestrone-2-S-glutathione [cytosol]. (reversible) (No4), encoded by GSTZ1.
- 2.0276e-07 prot_P09488 [extracellular] + pmet_HMR_2083_REV [cytosol] -> 4-hydroxyestrone-2-S-glutathione [cytosol]. (reversible) (No5), encoded by GSTM1.
- 2.0276e-07 prot_O14880 [extracellular] + pmet_HMR_2083_REV [cytosol] -> 4-hydroxyestrone-2-S-glutathione [cytosol]. (reversible) (No6), encoded by MGST3.
- 2.0276e-07 prot_P78417 [extracellular] + pmet_HMR_2083_REV [cytosol] -> 4-hydroxyestrone-2-S-glutathione [cytosol]. (reversible) (No7), encoded by GSTO1.
- 2.0276e-07 prot_Q03013 [extracellular] + pmet_HMR_2083_REV [cytosol] -> 4-hydroxyestrone-2-S-glutathione [cytosol]. (reversible) (No8), encoded by GSTM4.
- 2.0276e-07 prot_O15217 [extracellular] + pmet_HMR_2083_REV [cytosol] -> 4-hydroxyestrone-2-S-glutathione [cytosol]. (reversible) (No9), encoded by GSTA4.
- 2.0276e-07 prot_Q9Y2Q3 [extracellular] + pmet_HMR_2083_REV [cytosol] -> 4-hydroxyestrone-2-S-glutathione [cytosol]. (reversible) (No10), encoded by GSTK1.
- 2.8935e-08 prot_P09211 [extracellular] + pmet_HMR_2110_REV [cytosol] -> 17beta-estradiol-2,3-quinone [cytosol] + GSH [cytosol]. (reversible) (No2), encoded by GSTP1.
- 2.8935e-08 prot_Q99735 [extracellular] + pmet_HMR_2110_REV [cytosol] -> 17beta-estradiol-2,3-quinone [cytosol] + GSH [cytosol]. (reversible) (No3), encoded by MGST2.
- 2.8935e-08 prot_O43708 [extracellular] + pmet_HMR_2110_REV [cytosol] -> 17beta-estradiol-2,3-quinone [cytosol] + GSH [cytosol]. (reversible) (No4), encoded by GSTZ1.
- 2.8935e-08 prot_P09488 [extracellular] + pmet_HMR_2110_REV [cytosol] -> 17beta-estradiol-2,3-quinone [cytosol] + GSH [cytosol]. (reversible) (No5), encoded by GSTM1.
- 2.8935e-08 prot_O14880 [extracellular] + pmet_HMR_2110_REV [cytosol] -> 17beta-estradiol-2,3-quinone [cytosol] + GSH [cytosol]. (reversible) (No6), encoded by MGST3.
- 2.8935e-08 prot_P78417 [extracellular] + pmet_HMR_2110_REV [cytosol] -> 17beta-estradiol-2,3-quinone [cytosol] + GSH [cytosol]. (reversible) (No7), encoded by GSTO1.
- 2.8935e-08 prot_Q03013 [extracellular] + pmet_HMR_2110_REV [cytosol] -> 17beta-estradiol-2,3-quinone [cytosol] + GSH [cytosol]. (reversible) (No8), encoded by GSTM4.
- 2.8935e-08 prot_O15217 [extracellular] + pmet_HMR_2110_REV [cytosol] -> 17beta-estradiol-2,3-quinone [cytosol] + GSH [cytosol]. (reversible) (No9), encoded by GSTA4.
- 2.8935e-08 prot_Q9Y2Q3 [extracellular] + pmet_HMR_2110_REV [cytosol] -> 17beta-estradiol-2,3-quinone [cytosol] + GSH [cytosol]. (reversible) (No10), encoded by GSTK1.
- 2.0276e-07 prot_P09211 [extracellular] + pmet_HMR_2110 [cytosol] -> 2-hydroxy-17beta-estradiol-1-S-glutathione [cytosol]. (No2), encoded by GSTP1.
- 2.0276e-07 prot_Q99735 [extracellular] + pmet_HMR_2110 [cytosol] -> 2-hydroxy-17beta-estradiol-1-S-glutathione [cytosol]. (No3), encoded by MGST2.
- 2.0276e-07 prot_O43708 [extracellular] + pmet_HMR_2110 [cytosol] -> 2-hydroxy-17beta-estradiol-1-S-glutathione [cytosol]. (No4), encoded by GSTZ1.
- 2.0276e-07 prot_P09488 [extracellular] + pmet_HMR_2110 [cytosol] -> 2-hydroxy-17beta-estradiol-1-S-glutathione [cytosol]. (No5), encoded by GSTM1.
- 2.0276e-07 prot_O14880 [extracellular] + pmet_HMR_2110 [cytosol] -> 2-hydroxy-17beta-estradiol-1-S-glutathione [cytosol]. (No6), encoded by MGST3.
- 2.0276e-07 prot_P78417 [extracellular] + pmet_HMR_2110 [cytosol] -> 2-hydroxy-17beta-estradiol-1-S-glutathione [cytosol]. (No7), encoded by GSTO1.
- 2.0276e-07 prot_Q03013 [extracellular] + pmet_HMR_2110 [cytosol] -> 2-hydroxy-17beta-estradiol-1-S-glutathione [cytosol]. (No8), encoded by GSTM4.
- 2.0276e-07 prot_O15217 [extracellular] + pmet_HMR_2110 [cytosol] -> 2-hydroxy-17beta-estradiol-1-S-glutathione [cytosol]. (No9), encoded by GSTA4.
- 2.0276e-07 prot_Q9Y2Q3 [extracellular] + pmet_HMR_2110 [cytosol] -> 2-hydroxy-17beta-estradiol-1-S-glutathione [cytosol]. (No10), encoded by GSTK1.
- 2.8935e-08 prot_P09211 [extracellular] + pmet_HMR_2106_REV [cytosol] -> 17beta-estradiol-2,3-quinone [cytosol] + GSH [cytosol]. (reversible) (No2), encoded by GSTP1.
- 2.8935e-08 prot_Q99735 [extracellular] + pmet_HMR_2106_REV [cytosol] -> 17beta-estradiol-2,3-quinone [cytosol] + GSH [cytosol]. (reversible) (No3), encoded by MGST2.
- 2.8935e-08 prot_O43708 [extracellular] + pmet_HMR_2106_REV [cytosol] -> 17beta-estradiol-2,3-quinone [cytosol] + GSH [cytosol]. (reversible) (No4), encoded by GSTZ1.
- 2.8935e-08 prot_P09488 [extracellular] + pmet_HMR_2106_REV [cytosol] -> 17beta-estradiol-2,3-quinone [cytosol] + GSH [cytosol]. (reversible) (No5), encoded by GSTM1.
- 2.8935e-08 prot_O14880 [extracellular] + pmet_HMR_2106_REV [cytosol] -> 17beta-estradiol-2,3-quinone [cytosol] + GSH [cytosol]. (reversible) (No6), encoded by MGST3.
- 2.8935e-08 prot_P78417 [extracellular] + pmet_HMR_2106_REV [cytosol] -> 17beta-estradiol-2,3-quinone [cytosol] + GSH [cytosol]. (reversible) (No7), encoded by GSTO1.
- 2.8935e-08 prot_Q03013 [extracellular] + pmet_HMR_2106_REV [cytosol] -> 17beta-estradiol-2,3-quinone [cytosol] + GSH [cytosol]. (reversible) (No8), encoded by GSTM4.
- 2.8935e-08 prot_O15217 [extracellular] + pmet_HMR_2106_REV [cytosol] -> 17beta-estradiol-2,3-quinone [cytosol] + GSH [cytosol]. (reversible) (No9), encoded by GSTA4.
- 2.8935e-08 prot_Q9Y2Q3 [extracellular] + pmet_HMR_2106_REV [cytosol] -> 17beta-estradiol-2,3-quinone [cytosol] + GSH [cytosol]. (reversible) (No10), encoded by GSTK1.
- 2.0276e-07 prot_P09211 [extracellular] + pmet_HMR_2106 [cytosol] -> 2-hydroxy-17beta-estradiol-4-S-glutathione [cytosol]. (No2), encoded by GSTP1.
- 2.0276e-07 prot_Q99735 [extracellular] + pmet_HMR_2106 [cytosol] -> 2-hydroxy-17beta-estradiol-4-S-glutathione [cytosol]. (No3), encoded by MGST2.
- 2.0276e-07 prot_O43708 [extracellular] + pmet_HMR_2106 [cytosol] -> 2-hydroxy-17beta-estradiol-4-S-glutathione [cytosol]. (No4), encoded by GSTZ1.
- 2.0276e-07 prot_P09488 [extracellular] + pmet_HMR_2106 [cytosol] -> 2-hydroxy-17beta-estradiol-4-S-glutathione [cytosol]. (No5), encoded by GSTM1.
- 2.0276e-07 prot_O14880 [extracellular] + pmet_HMR_2106 [cytosol] -> 2-hydroxy-17beta-estradiol-4-S-glutathione [cytosol]. (No6), encoded by MGST3.
- 2.0276e-07 prot_P78417 [extracellular] + pmet_HMR_2106 [cytosol] -> 2-hydroxy-17beta-estradiol-4-S-glutathione [cytosol]. (No7), encoded by GSTO1.
- 2.0276e-07 prot_Q03013 [extracellular] + pmet_HMR_2106 [cytosol] -> 2-hydroxy-17beta-estradiol-4-S-glutathione [cytosol]. (No8), encoded by GSTM4.
- 2.0276e-07 prot_O15217 [extracellular] + pmet_HMR_2106 [cytosol] -> 2-hydroxy-17beta-estradiol-4-S-glutathione [cytosol]. (No9), encoded by GSTA4.
- 2.0276e-07 prot_Q9Y2Q3 [extracellular] + pmet_HMR_2106 [cytosol] -> 2-hydroxy-17beta-estradiol-4-S-glutathione [cytosol]. (No10), encoded by GSTK1.
- 2.8935e-08 prot_P09211 [extracellular] + pmet_HMR_2095_REV [cytosol] -> 17beta-estradiol-3,4-quinone [cytosol] + GSH [cytosol]. (reversible) (No2), encoded by GSTP1.
- 2.8935e-08 prot_Q99735 [extracellular] + pmet_HMR_2095_REV [cytosol] -> 17beta-estradiol-3,4-quinone [cytosol] + GSH [cytosol]. (reversible) (No3), encoded by MGST2.
- 2.8935e-08 prot_O43708 [extracellular] + pmet_HMR_2095_REV [cytosol] -> 17beta-estradiol-3,4-quinone [cytosol] + GSH [cytosol]. (reversible) (No4), encoded by GSTZ1.
- 2.8935e-08 prot_P09488 [extracellular] + pmet_HMR_2095_REV [cytosol] -> 17beta-estradiol-3,4-quinone [cytosol] + GSH [cytosol]. (reversible) (No5), encoded by GSTM1.
- 2.8935e-08 prot_O14880 [extracellular] + pmet_HMR_2095_REV [cytosol] -> 17beta-estradiol-3,4-quinone [cytosol] + GSH [cytosol]. (reversible) (No6), encoded by MGST3.
- 2.8935e-08 prot_P78417 [extracellular] + pmet_HMR_2095_REV [cytosol] -> 17beta-estradiol-3,4-quinone [cytosol] + GSH [cytosol]. (reversible) (No7), encoded by GSTO1.
- 2.8935e-08 prot_Q03013 [extracellular] + pmet_HMR_2095_REV [cytosol] -> 17beta-estradiol-3,4-quinone [cytosol] + GSH [cytosol]. (reversible) (No8), encoded by GSTM4.
- 2.8935e-08 prot_O15217 [extracellular] + pmet_HMR_2095_REV [cytosol] -> 17beta-estradiol-3,4-quinone [cytosol] + GSH [cytosol]. (reversible) (No9), encoded by GSTA4.
- 2.8935e-08 prot_Q9Y2Q3 [extracellular] + pmet_HMR_2095_REV [cytosol] -> 17beta-estradiol-3,4-quinone [cytosol] + GSH [cytosol]. (reversible) (No10), encoded by GSTK1.
- 2.0276e-07 prot_P09211 [extracellular] + pmet_HMR_2095 [cytosol] -> 4-hydroxy-17beta-estradiol-2-S-glutathione [cytosol]. (No2), encoded by GSTP1.
- 2.0276e-07 prot_Q99735 [extracellular] + pmet_HMR_2095 [cytosol] -> 4-hydroxy-17beta-estradiol-2-S-glutathione [cytosol]. (No3), encoded by MGST2.
- 2.0276e-07 prot_O43708 [extracellular] + pmet_HMR_2095 [cytosol] -> 4-hydroxy-17beta-estradiol-2-S-glutathione [cytosol]. (No4), encoded by GSTZ1.
- 2.0276e-07 prot_P09488 [extracellular] + pmet_HMR_2095 [cytosol] -> 4-hydroxy-17beta-estradiol-2-S-glutathione [cytosol]. (No5), encoded by GSTM1.
- 2.0276e-07 prot_O14880 [extracellular] + pmet_HMR_2095 [cytosol] -> 4-hydroxy-17beta-estradiol-2-S-glutathione [cytosol]. (No6), encoded by MGST3.
- 2.0276e-07 prot_P78417 [extracellular] + pmet_HMR_2095 [cytosol] -> 4-hydroxy-17beta-estradiol-2-S-glutathione [cytosol]. (No7), encoded by GSTO1.
- 2.0276e-07 prot_Q03013 [extracellular] + pmet_HMR_2095 [cytosol] -> 4-hydroxy-17beta-estradiol-2-S-glutathione [cytosol]. (No8), encoded by GSTM4.
- 2.0276e-07 prot_O15217 [extracellular] + pmet_HMR_2095 [cytosol] -> 4-hydroxy-17beta-estradiol-2-S-glutathione [cytosol]. (No9), encoded by GSTA4.
- 2.0276e-07 prot_Q9Y2Q3 [extracellular] + pmet_HMR_2095 [cytosol] -> 4-hydroxy-17beta-estradiol-2-S-glutathione [cytosol]. (No10), encoded by GSTK1.
- 2.8935e-08 prot_P09211 [extracellular] + pmet_HMR_2072 [cytosol] -> estrone-2,3-quinone [cytosol] + GSH [cytosol]. (No2), encoded by GSTP1.
- 2.8935e-08 prot_Q99735 [extracellular] + pmet_HMR_2072 [cytosol] -> estrone-2,3-quinone [cytosol] + GSH [cytosol]. (No3), encoded by MGST2.
- 2.8935e-08 prot_O43708 [extracellular] + pmet_HMR_2072 [cytosol] -> estrone-2,3-quinone [cytosol] + GSH [cytosol]. (No4), encoded by GSTZ1.
- 2.8935e-08 prot_P09488 [extracellular] + pmet_HMR_2072 [cytosol] -> estrone-2,3-quinone [cytosol] + GSH [cytosol]. (No5), encoded by GSTM1.
- 2.8935e-08 prot_O14880 [extracellular] + pmet_HMR_2072 [cytosol] -> estrone-2,3-quinone [cytosol] + GSH [cytosol]. (No6), encoded by MGST3.
- 2.8935e-08 prot_P78417 [extracellular] + pmet_HMR_2072 [cytosol] -> estrone-2,3-quinone [cytosol] + GSH [cytosol]. (No7), encoded by GSTO1.
- 2.8935e-08 prot_Q03013 [extracellular] + pmet_HMR_2072 [cytosol] -> estrone-2,3-quinone [cytosol] + GSH [cytosol]. (No8), encoded by GSTM4.
- 2.8935e-08 prot_O15217 [extracellular] + pmet_HMR_2072 [cytosol] -> estrone-2,3-quinone [cytosol] + GSH [cytosol]. (No9), encoded by GSTA4.
- 2.8935e-08 prot_Q9Y2Q3 [extracellular] + pmet_HMR_2072 [cytosol] -> estrone-2,3-quinone [cytosol] + GSH [cytosol]. (No10), encoded by GSTK1.
- 2.0276e-07 prot_P09211 [extracellular] + pmet_HMR_2072_REV [cytosol] -> 2-hydroxyestrone-4-S-glutathione [cytosol]. (reversible) (No2), encoded by GSTP1.
- 2.0276e-07 prot_Q99735 [extracellular] + pmet_HMR_2072_REV [cytosol] -> 2-hydroxyestrone-4-S-glutathione [cytosol]. (reversible) (No3), encoded by MGST2.
- 2.0276e-07 prot_O43708 [extracellular] + pmet_HMR_2072_REV [cytosol] -> 2-hydroxyestrone-4-S-glutathione [cytosol]. (reversible) (No4), encoded by GSTZ1.
- 2.0276e-07 prot_P09488 [extracellular] + pmet_HMR_2072_REV [cytosol] -> 2-hydroxyestrone-4-S-glutathione [cytosol]. (reversible) (No5), encoded by GSTM1.
- 2.0276e-07 prot_O14880 [extracellular] + pmet_HMR_2072_REV [cytosol] -> 2-hydroxyestrone-4-S-glutathione [cytosol]. (reversible) (No6), encoded by MGST3.